GCF_001422865 (apachecolab/GEM-Generation-Pipeline): Glutathione metabolism
Organism: an organism or community that the file does not name
3 reactions and 4 genes.
The model file names no subsystems; reactions are grouped by the subsystem or pathway that their identifiers have in BiGG, VMH, KEGG or MetaCyc, so a group may be only a fragment of its pathway.

1. Glutathione peridoxase (GTHPi), EC 1.11.1.9
   2 Reduced glutathione + Hydrogen peroxide => Oxidized glutathione + 2 H2O  (cytosol)
   Genes: WP_055966935.1

2. Glutathione hydralase (periplasmic) (GTHRDH_syn), EC 3.4.19.13
   Reduced glutathione + H2O => Cys Gly + L-Glutamate  (cytosol)
   Genes: WP_082480291.1

3. 5-Oxoproline amidohydrolase (ATP-hydrolysing) (ir) (OPAH), EC 3.5.2.9
   5-Oxoproline + ATP + 2 H2O => ADP + L-Glutamate + H+ + Phosphate  (cytosol)
   Genes: WP_055963334.1 and WP_082480331.1